Methane metabolism in Enterococcus hirae
Subsystem of 1354.41 (emmamglass/Bacterial_Pathogens_GENRE_Database), a genome-scale metabolic model of Enterococcus hirae. It holds 6 reactions and 10 genes.
The model file names no subsystems; reactions are grouped by the subsystem or pathway that their identifiers have in BiGG, VMH, KEGG or MetaCyc, so a group may be only a fragment of its pathway.
Identifiers like msi:Msm_0974 are KEGG genes, often of other species, which seem to stand in for this genome's matching genes.

reaction | equation | compartment | EC | gene rule | PMID
(2S)-Lactyl-2-Diphospho-5'-Guanosine:7,8-Didemethyl-8-Hydroxy-5-Deazariboflavin Lactylphosphotransferase | 7,8-didemethyl-8-hydroxy-5-deazariboflavin + lactyl-(2)-diphospho-(5')-guanosine → 10-[(2S,3S,4R)-5-{[(1S)-1-carboxylatoethyl phosphonato]oxy}-2,3,4-trihydroxypentyl]-8-hydroxy- 2,4-dioxo-2H,3H,4H,10H-pyrimido[4,5-b]quinolin-3-ide + H+ + GMP | cytosol | 2.7.8.28 | msi:Msm_0974 | -
RXN-2962 | S-(Hydroxymethyl)glutathione + NAD ⇌ S-Formylglutathione + NADH + H+ | cytosol | 1.-.-.-, 1.1.1.284 | efc:EFAU004_00331 | -
Fructose-Bisphosphate Aldolase, Putative | Glycerone-phosphate + Glyceraldehyde3-phosphate ⇌ D-fructose-1,6-bisphosphate | cytosol | 4.1.2.13 | eav:EH197_22630 or ehr:EHR_05280 or ehr:EHR_04570 or ehr:EHR_07910 or ehr:EHR_07870 | -
Phosphofructokinase | ATP + D-fructose-6-phosphate ⇌ ADP + H+ + D-fructose-1,6-bisphosphate | cytosol | 2.7.1.11 | ehr:EHR_14015 | -
5,10-methylenetetrahydromethanopterin:glycine hydroxymethyltransferase | H4MPT + L-Serine ⇌ 5,10-Methylenetetrahydromethanopterin + H2O + Glycine | cytosol | 2.1.2.-, 2.1.2.1 | ehr:EHR_01970 | -
D-Arabino-Hex-3-Ulose-6-Phosphate Isomerase | D-arabino-6-Phospho-hex-3-ulose ⇌ D-fructose-6-phosphate | cytosol | 5.3.1.27 | mcub:MCBB_0119 | -

Genes: msi:Msm_0974, efc:EFAU004_00331, eav:EH197_22630, ehr:EHR_05280, ehr:EHR_04570, ehr:EHR_07910, ehr:EHR_07870, ehr:EHR_01970, ehr:EHR_14015, mcub:MCBB_0119